A KEGG organism pathway
Organism: Escherichia coli O157:H7 Xuzhou21 (EHEC) (Prokaryotes > Bacteria > Enterobacteria > Escherichia)
Projected from a reference pathway through KEGG orthologs, so not all of it need apply to this organism.

[Interactions and regulation (reference wiring, genes placed by orthology)]
* alpha-D-Galactosyl-(1->4)-beta-D-galactosyl-(1->4)-beta-D-glucosyl-(1<->1)-ceramide activates CDCO157_1155 [stxB]/CDCO157_2738 [stxB].
* CDCO157_1155 [stxB]/CDCO157_2738 [stxB] dissociates from CDCO157_1154 [stxA]/CDCO157_2739 [stxA].

[Genes]
* CDCO157_2460: flagellin [K02406]
* CDCO157_3473: EprI [K03221]
* CDCO157_4286: EscF [K03221]
* CDCO157_0143: putative fimbrial-like protein [K07345]
* CDCO157_0997: putative fimbrial-like protein [K07345]
* CDCO157_1000: hypothetical protein [K07345]
* CDCO157_1226: putative major pilin protein [K07345]
* CDCO157_1954: putative type 1 fimbrial protein precursor [K07345]
* CDCO157_3761: putative fimbrial-like protein [K07345]
* CDCO157_4164: putative fimbrial protein precursor [K07345]
* CDCO157_4167: putative fimbrial major protein precursor [K07345]
* CDCO157_4406: putative type 1 fimbrial protein [K07345]
* CDCO157_4958: FimA [K07345]
* CDCO157_1154: Shiga toxin 2 subunit [K11006]
* CDCO157_2739: Shiga toxin I subunit [K11006]
* CDCO157_1155: Shiga toxin 2 subunit [K11007]
* CDCO157_2738: Shiga toxin I subunit [K11007]
* CDCO157_4324: EspG [K12785]
* CDCO157_1499: secreted effector OspE [K13793]
* CDCO157_1746: secreted effector OspE [K13793]
* CDCO157_3472: EprJ [K22487]
* CDCO157_3605: hypothetical protein [K23654]

Name of this pathway: Shigellosis - Escherichia coli O157:H7 Xuzhou21 (EHEC)
KEGG pathway elx05131
Class: Human Diseases > Infectious disease: bacterial

[Modules complete in this genome]
* EHEC pathogenicity signature, Shiga toxin (M00363)
